Glutamate metabolism in Clostridiaceae nov ERR2221361
Subsystem of AGORA2 Clostridiaceae nov ERR2221361, a genome-scale metabolic model of Clostridiaceae nov ERR2221361, version 2.01. It holds 5 reactions and 8 genes.

reaction | equation | compartment | EC | gene rule | PMID
glutamate racemase | D-Glutamate <-> L-glutamate | cytosol | 5.1.1.3 | ERR2221361.contigs.RAST.CDS.915 | -
Glutamine Synthetase | ATP + L-glutamate + Ammonium -> ADP + L-glutamine + H+ + phosphate | cytosol | 6.3.1.2 | ERR2221361.contigs.RAST.CDS.171 | -
glutaminase | L-glutamine + H2O -> L-glutamate + Ammonium | cytosol | 1.4.1.13, 1.4.7.1, 3.5.1.2, 3.5.1.38, 4.3.3.6, 6.3.4.2, 6.3.5.2, 6.3.5.4, 6.3.5.5 | ERR2221361.contigs.RAST.CDS.198 or ERR2221361.contigs.RAST.CDS.2838 | -
glutamate dehydrogenase (NADP) | L-glutamate + H2O + NADP+ <-> 2-Oxoglutarate + H+ + NADPH + Ammonium | cytosol | 1.4.1.4 | ERR2221361.contigs.RAST.CDS.2028 | -
L-Glutamate:NADP+ oxidoreductase (transaminating) | 2 L-glutamate + NADP+ <-> 2-Oxoglutarate + L-glutamine + H+ + NADPH | cytosol | 1.4.1.13 | ERR2221361.contigs.RAST.CDS.478 and (ERR2221361.contigs.RAST.CDS.157 or ERR2221361.contigs.RAST.CDS.3024) | -